Starch and sucrose metabolism - Microbacterium sp. Clip185
KEGG pathway mcli00500
Organism: Microbacterium sp. Clip185 (Prokaryotes > Bacteria > Actinomycetota > Microbacterium)
Genes are placed on KEGG's reference pathway by orthology. The organism may not use every step.
Only part of this genome's gene assignments is listed here.
Class: Metabolism > Carbohydrate metabolism

Trehalose biosynthesis, D-glucose-1P => trehalose (module M00565, partly present)
1) D-Glucose 1-phosphate => ADP-glucose. ATP + D-Glucose 1-phosphate <=> Diphosphate + ADP-glucose (R00948, EC 2.7.7.27). Catalysed by glucose-1-phosphate adenylyltransferase: glgC (PQV94_07955).
2) ADP-glucose => Amylose. Reaction R02421.
3) Amylose => Starch. Reaction R02110.
4) Starch => Maltodextrin. Reaction R11261.
5) Maltodextrin <=> 1-alpha-D-[(1->4)-alpha-D-Glucosyl](n-1)-alpha-D-glucopyranoside (R01824, EC 5.4.99.15). Catalysed by (1->4)-alpha-D-glucan 1-alpha-D-glucosylmutase: treY (PQV94_13935).
6) 1-alpha-D-[(1->4)-alpha-D-Glucosyl](n-1)-alpha-D-glucopyranoside => alpha,alpha-Trehalose. 1-alpha-D-[(1->4)-alpha-D-Glucosyl](n-1)-alpha-D-glucopyranoside + H2O <=> alpha,alpha-Trehalose + Maltodextrin (R11256, EC 3.2.1.141). Catalysed by maltooligosyltrehalose trehalohydrolase: treZ (PQV94_13930).

Further reactions
  D-Glucose 1-phosphate => UDP-glucose. UTP + D-Glucose 1-phosphate <=> Diphosphate + UDP-glucose (R00289, EC 2.7.7.9). Catalysed by UTP--glucose-1-phosphate uridylyltransferase: galU (PQV94_02885), galU (PQV94_11025).
  D-Glucose 1-phosphate <=> D-Glucose 6-phosphate (R08639, EC 5.4.2.2). Catalysed by phosphoglucomutase: pgm (PQV94_02415).
  D-Glucose 6-phosphate <=> D-Fructose 6-phosphate (R00771, EC 5.3.1.9). Catalysed by glucose-6-phosphate isomerase: pgi (PQV94_10520).
  alpha,alpha'-Trehalose 6-phosphate => alpha,alpha-Trehalose. alpha,alpha'-Trehalose 6-phosphate + H2O <=> alpha,alpha-Trehalose + Orthophosphate (R02778, EC 3.1.3.12). Catalysed by trehalose 6-phosphate phosphatase: otsB (PQV94_09140).
  Cellobiose => D-Glucose. Cellobiose + H2O <=> 2 D-Glucose (R00306, EC 3.2.1.21). Catalysed by beta-glucosidase: PQV94_15220.
  Cellodextrin => Cellobiose + D-Glucose. Cellodextrin + (n-2) H2O <=> (n-2) D-Glucose + Cellobiose (R02887, EC 3.2.1.21). Catalysed by beta-glucosidase: PQV94_15220.
  Maltose => alpha-Maltose 1-phosphate. ATP + Maltose <=> ADP + alpha-Maltose 1-phosphate (R09945, EC 2.7.1.175). Catalysed by maltokinase: PQV94_14265.
  beta-D-Glucoside => D-Glucose. beta-D-Glucoside + H2O <=> D-Glucose + ROH (R03527, EC 3.2.1.21). Catalysed by beta-glucosidase: PQV94_15220.
